One subsystem of Results_151012_ethanol_0.25_iMM904_NADcorrected_1127_FTHFLm (tlawrence3/Tasmanian-Devil), a genome-scale metabolic model of Saccharomyces cerevisiae S288C: 14 reactions and 18 genes.
The model file names no subsystems; reactions are grouped by the subsystem or pathway that their identifiers have in BiGG, VMH, KEGG or MetaCyc, so a group may be only a fragment of its pathway.

reaction | equation | compartment | EC | gene rule | PMID
Acetaldehyde condensation | 2 Acetaldehyde → R Acetoin | cytosol | - | PDC1 or PDC6 or PDC5 | -
Aldehyde dehydrogenase (acetaldehyde, NADP) | Acetaldehyde + H2O + NADP+ → Acetate + 2 H + Nicotinamide adenine dinucleotide phosphate reduced | cytosol | 1.2.1.-, 1.2.1.4, 1.2.1.5 | ALD6 | -
Endopolygalacturonase  extracellular | H2O + Pectin → D_Galacturonate | extracellular space | - | PGU1 | -
Glucosamine-6-phosphate deaminase | D Glucosamine 6 phosphate + H2O → D Fructose 6 phosphate + Ammonium | cytosol | 3.5.99.6 | - | -
Glucan 1 4 alpha glucosidase  vacuole | Glycogen + H2O → D_Glucose | vacuole | - | SGA1 | -
Glycogen synthase  UDPGlc | UDPglucose → Glycogen + H + UDP | cytosol | - | (GLG1 and GSY2) or (GLG1 and GSY1) or (GLG2 and GSY1) or (GLG2 and GSY2) | -
Glycogen  starch  synthase | H2O + UDPglucose → 1 4 alpha D Glucosyl n + H + UDP | cytosol | - | (GLG1 and GSY1) or (GLG2 and GSY1) or (GLG1 and GSY2) or (GLG2 and GSY2) | -
1 4 alpha glucan branching enzyme | 1 4 alpha D Glucosyl n → Glycogen + H2O | cytosol | - | GLC3 | -
Lactaldehyde dehydrogenase | H2O + L_Lactaldehyde + NAD+ → 2 H + L_Lactate + Nicotinamide adenine dinucleotide reduced | cytosol | 1.2.1.22 | - | -
Phosphoglucomutase | D Glucose 1 phosphate ⇌ D Glucose 6 phosphate | cytosol | 5.4.2.2, 5.4.2.5, 5.4.2.8 | PGM1 or PGM2 | -
L sorbitol dehydrogenase  L sorbose producing | NAD+ + L_Sorbitol → H + Nicotinamide adenine dinucleotide reduced + L_Sorbose | cytosol | 1.1.1.14 | SOR1 | -
Xylulokinase | ATP + D_Xylulose → ADP + H + D Xylulose 5 phosphate | cytosol | 2.7.1.17 | XKS1 | -
Glycerol-3-phosphatase | Glycerol 3 phosphate + H2O → Glycerol + Phosphate | cytosol | 3.1.3.2, 3.1.3.21 | GPP2 or GPP1 | -
Glycerol kinase | ATP + Glycerol → ADP + Glycerol 3 phosphate + H | cytosol | 2.7.1.30 | GUT1 | -

Subsystem: Alternate Carbon Metabolism